KBase model GCF_001583415.1: Glycolysis / Gluconeogenesis
Organism: Mycolicibacterium phlei
15 reactions and 49 genes.
The model file names no subsystems; reactions are grouped by the subsystem or pathway that their identifiers have in BiGG, VMH, KEGG or MetaCyc, so a group may be only a fragment of its pathway.

1. ATP:pyruvate 2-O-phosphotransferase, EC 2.7.1.40
   ATP + Pyruvate <-> ADP + Phosphoenolpyruvate + H+  (cytosol)
   Genes: MPHLCCUG_RS13660

2. 2-phospho-D-glycerate hydro-lyase (phosphoenolpyruvate-forming), EC 4.2.1.11
   2-Phospho-D-glycerate <-> H2O + Phosphoenolpyruvate  (cytosol)
   Genes: MPHLCCUG_RS21325

3. D-Glyceraldehyde-3-phosphate:NAD+ oxidoreductase(phosphorylating), EC 1.2.1.12, 1.2.1.59
   NAD + Phosphate + Glyceraldehyde3-phosphate <-> NADH + H+ + 1,3-Bisphospho-D-glycerate  (cytosol)
   Genes: MPHLCCUG_RS14240

4. ATP:3-phospho-D-glycerate 1-phosphotransferase, EC 2.7.2.3
   ATP + 3-Phosphoglycerate <-> ADP + 1,3-Bisphospho-D-glycerate  (cytosol)
   Genes: MPHLCCUG_RS14235

5. 3-Phospho-D-glyceroyl phosphate phosphohydrolase, EC 3.6.1.7
   H2O + 1,3-Bisphospho-D-glycerate -> Phosphate + H+ + 3-Phosphoglycerate  (cytosol)
   Genes: MPHLCCUG_RS10240

6. 2-Phospho-D-glycerate 2,3-phosphomutase, EC 5.4.2.1, 5.4.2.11, 5.4.2.12
   2-Phospho-D-glycerate <-> 3-Phosphoglycerate  (cytosol)
   Genes: MPHLCCUG_RS22090 and MPHLCCUG_RS17445

7. GTP:oxaloacetate carboxy-lyase (adding GTP;phosphoenolpyruvate-forming), EC 4.1.1.32
   Oxaloacetate + GTP -> CO2 + GDP + Phosphoenolpyruvate  (cytosol)
   Genes: MPHLCCUG_RS23995

8. D-glyceraldehyde-3-phosphate aldose-ketose-isomerase, EC 5.3.1.1
   Glyceraldehyde3-phosphate <-> Glycerone-phosphate  (cytosol)
   Genes: MPHLCCUG_RS17520 and MPHLCCUG_RS14230

9. Ethanol:NAD+ oxidoreductase, EC 1.1.1.1, 1.1.1.71
   NAD + Ethanol <-> NADH + H+ + Acetaldehyde  (cytosol)
   Genes: MPHLCCUG_RS24780 and MPHLCCUG_RS03180 and MPHLCCUG_RS10710 and MPHLCCUG_RS23475 and MPHLCCUG_RS22890 and MPHLCCUG_RS01455 and MPHLCCUG_RS12425 and MPHLCCUG_RS11685 and MPHLCCUG_RS24850 and MPHLCCUG_RS09650 and MPHLCCUG_RS05725 and MPHLCCUG_RS00435 and MPHLCCUG_RS20710

10. Acetaldehyde:NAD+ oxidoreductase, EC 1.2.1.3, 1.2.1.5
   H2O + NAD + Acetaldehyde -> NADH + Acetate + 2 H+  (cytosol)
   Genes: MPHLCCUG_RS18195 and MPHLCCUG_RS07650 and MPHLCCUG_RS12800 and MPHLCCUG_RS00315 and MPHLCCUG_RS23600 and MPHLCCUG_RS11345 and MPHLCCUG_RS09410 and MPHLCCUG_RS04190 and MPHLCCUG_RS22360 and MPHLCCUG_RS10445 and MPHLCCUG_RS12430 and MPHLCCUG_RS18360 and MPHLCCUG_RS03215 and MPHLCCUG_RS10650 and MPHLCCUG_RS20505 and MPHLCCUG_RS23880 and MPHLCCUG_RS12460

11. Acetate:CoA ligase (AMP-forming), EC 6.2.1.1
   ATP + CoA + Acetate <-> PPi + AMP + Acetyl-CoA + H+  (cytosol)
   Genes: MPHLCCUG_RS21165 and MPHLCCUG_RS01980 and MPHLCCUG_RS12235

12. alpha-D-Glucose 1-phosphate 1,6-phosphomutase, EC 5.4.2.2, 5.4.2.5
   Glucose-1-phosphate <-> D-glucose-6-phosphate  (cytosol)
   Genes: MPHLCCUG_RS09020

13. D-glucose 1-epimerase, EC 5.1.3.3
   D-Glucose <-> beta-D-Glucose  (cytosol)
   Genes: MPHLCCUG_RS23030

14. 2-(alpha-Hydroxyethyl)thiamine diphosphate:lipoamide, EC 1.2.4.1
   Lipoamide + 2-Hydroxyethyl-ThPP <-> TPP + S-Acetyldihydrolipoamide  (cytosol)
   Genes: MPHLCCUG_RS16610 and MPHLCCUG_RS24840

15. pyruvate:thiamin diphosphate acetaldehydetransferase (decarboxylating), EC 1.2.4.1, 2.2.1.6, 4.1.1.1
   Pyruvate + TPP + H+ -> CO2 + 2-Hydroxyethyl-ThPP  (cytosol)
   Genes: (MPHLCCUG_RS09960 and MPHLCCUG_RS09955) or (MPHLCCUG_RS16610 and MPHLCCUG_RS24840)